P3_G9 (Mvgnu/glyclact): Glycerolipid metabolism
Organism: an organism or community that the file does not name
3 reactions and 8 genes.
The model file names no subsystems; reactions are grouped by the subsystem or pathway that their identifiers have in BiGG, VMH, KEGG or MetaCyc, so a group may be only a fragment of its pathway.

1. Alcohol dehydrogenase  glycerol  NADP, EC 1.1.1.2, 1.1.1.21, 1.1.1.372, 1.1.1.72
   D-Glyceraldehyde + H+ + NADPH <=> Glycerol + NADP+  (cytosol)
   Genes: FAFGDGMC_02056 or FAFGDGMC_03512

2. Dihydroxyacetone kinase, EC 2.7.1.29
   ATP + Dihydroxyacetone => ADP + Dihydroxyacetone phosphate + H+  (cytosol)
   Genes: FAFGDGMC_03982 or FAFGDGMC_05227

3. D-Glyceraldehyde dehydrogenase, EC 1.2.1.3
   D-Glyceraldehyde + H2O + NAD+ => (R)-Glycerate + 2 H+ + NADH  (cytosol)
   Genes: FAFGDGMC_00639 or FAFGDGMC_01586 or FAFGDGMC_03208 or FAFGDGMC_03609

Genes: FAFGDGMC_02056, FAFGDGMC_03512, FAFGDGMC_03982, FAFGDGMC_05227, FAFGDGMC_00639, FAFGDGMC_01586, FAFGDGMC_03208, FAFGDGMC_03609